Path2Models BMID000000142226: Biosynthesis of unsaturated fatty acids
Organism: Azoarcus sp. KH32C
12 reactions and 16 genes.
The model assigns no subsystems; reactions are grouped by the KEGG pathway of their KEGG reaction, so a group may be only a fragment of its pathway. Arrows are two-way because the pipeline did not curate directions.

- H(+) + NADH(2-) + (2E)-Octadecenoyl-[acp] <=> Octadecanoyl-[acyl-carrier protein] + NAD(+) in the intracellular. R07765 (EC 1.3.1.93), encoded by AZKH_1838 or AZKH_2071.
- Oleoyl-[acyl-carrier protein] + 2 H2O + an oxidized electron acceptor <=> Octadecanoyl-[acyl-carrier protein] + AH2 + dioxygen in the intracellular. Acyl-[acyl-carrier-protein],hydrogen-donor:oxygen oxidoreductase (EC 1.14.19.2), encoded by AZKH_2007.
- 2 H(+) + 2 ferrocytochrome b5 + stearoyl-CoA(4-) + dioxygen <=> 2 ferricytochrome b5 + 2 H2O + oleoyl-CoA(4-) in the intracellular. steroyl-CoA,hydrogen-donor:oxygen oxidoreductase (EC 1.14.19.1), encoded by AZKH_2007.
- H2O + oleoyl-CoA(4-) <=> H(+) + CoA + oleate in the intracellular. Oleoyl-CoA hydrolase (EC 3.1.2.-, 3.1.2.2, 3.1.2.20), encoded by AZKH_2218.
- H2O + (2E)-Octadecenoyl-[acp] <=> 3-Hydroxyoctadecanoyl-[acp] in the intracellular. R07764 (EC 4.2.1.134), encoded by AZKH_2389.
- H(+) + 3-Oxostearoyl-[acp] + NADPH <=> 3-Hydroxyoctadecanoyl-[acp] + NADP(+) in the intracellular. R07763 (EC 1.1.1.100), encoded by AZKH_1773 or AZKH_2150 or AZKH_2849.
- H(+) + 3-oxooctadecanoyl-CoA(4-) + NADPH <=> 3-hydroxyoctadecanoyl-CoA(4-) + NADP(+) in the intracellular. R07759 (EC 1.1.1.-, 1.1.1.211, 1.1.1.330), encoded by AZKH_1773 or AZKH_2150 or AZKH_2849.
- CO(2) + 3-Oxostearoyl-[acp] + holo-[acyl-carrier protein] <=> carboxyacetyl-[acyl-carrier protein] + palmitoyl-[acyl-carrier protein] in the intracellular. R07762 (EC 2.3.1.179, 2.3.1.199, 2.3.1.41), encoded by AZKH_2847 or AZKH_p0024 or AZKH_p0439 or AZKH_1776.
- H2O + (2E,6Z,9Z,12Z,15Z,18Z)-Tetracosahexa-2,6,9,12,15,18-enoyl-CoA <=> (6Z,9Z,12Z,15Z,18Z)-3-Hydroxytetracosapenta-6,9,12,15,18-enoyl-CoA in the intracellular. R07951 (EC 4.2.1.-), encoded by AZKH_4266.
- H2O + palmitoyl-CoA <=> H(+) + palmitate + CoA in the intracellular. Palmitoyl-CoA hydrolase (EC 3.1.2.2, 3.1.2.22), encoded by AZKH_4265 or AZKH_2218 or AZKH_3122 or AZKH_4034.
- H2O + stearoyl-CoA(4-) <=> H(+) + CoA + stearate in the intracellular. Stearoyl-CoA hydrolase (EC 3.1.2.2, 3.1.2.20), encoded by AZKH_2218.
- H2O + (2E,6Z,9Z,12Z,15Z,18Z,21Z)-Tetracosahepta-2,6,9,12,15,18,21-enoyl- CoA <=> (6Z,9Z,12Z,15Z,18Z,21Z)-3-Hydroxytetracosahexa-6,9,12,15,18,21- enoyl-CoA in the intracellular. R07935 (EC 4.2.1.-, 4.2.1.74), encoded by AZKH_4266.